Sulfur cycle - Pseudomonas sp. J380
KEGG pathway pssj01320
Organism: Pseudomonas sp. J380
Projected from a reference pathway through KEGG orthologs, so not all of it need apply to this organism.
Only part of this genome's gene assignments is listed here.
Class: Pathway map

Reactions
Sulfate => Adenylyl sulfate. ATP + Sulfate <=> Diphosphate + Adenylyl sulfate (R00529, EC 2.7.7.4). Catalysed by sulfate adenylyltransferase subunit 2: cysD (FXO12_14520).
